One subsystem of filtered-Reactions.tbl (DriesClose/Validation-PaRMMoSaHN), a genome-scale metabolic model of an organism or community that the file does not name: 19 reactions and 8 genes.

1. L-Tryptophan:2-oxoglutarate aminotransferase, EC 2.6.1.1, 2.6.1.57, 2.6.1.27
   2-Oxoglutarate + L-Tryptophan <=> L-Glutamate + Indolepyruvate  (cytosol)
   Genes: OCPOBL_02380 or OCPOBL_04985

2. 5-Hydroxy-L-tryptophan:2-oxoglutarate aminotransferase, EC 2.6.1.1, 2.6.1.57, 2.6.1.27
   2-Oxoglutarate + 5-Hydroxy-L-tryptophan <=> L-Glutamate + 5-Hydroxyindolepyruvate  (cytosol)
   Genes: OCPOBL_02380 or OCPOBL_04985

3. Ethanol:NAD+ oxidoreductase, EC 1.1.1.1
   NAD + Ethanol <=> H+ + NADH + Acetaldehyde  (cytosol)
   Genes: OCPOBL_06535 or OCPOBL_08295 or OCPOBL_15640

4. Glycerol:NAD+ oxidoreductase, EC 1.1.1.1
   NAD + Glycerol <=> H+ + NADH + D-Glyceraldehyde  (cytosol)
   Genes: OCPOBL_02805 or OCPOBL_03470 or OCPOBL_06535 or OCPOBL_08295 or OCPOBL_15640

5. Retinol:NAD+ oxidoreductase, EC 1.1.1.1
   NAD + Retinol <=> H+ + NADH + Retinal  (cytosol)
   Genes: OCPOBL_06535 or OCPOBL_08295 or OCPOBL_15640

6. Propane-1,3-diol:NAD+ 1-oxidoreductase, EC 1.1.1.1
   H+ + NADH + Propanal <=> NAD + Optal  (cytosol)
   Genes: OCPOBL_06535 or OCPOBL_08295 or OCPOBL_10960 or OCPOBL_15640

7. Phenylethylalcohol:NAD+ oxidoreductase, EC 1.1.1.1
   NAD + 2-phenylethanol <=> H+ + NADH + alpha-Tolualdehyde  (cytosol)
   Genes: OCPOBL_06535 or OCPOBL_08295 or OCPOBL_15640

8. 4-Hydroxyphenylethanol:NAD+ oxidoreductase, EC 1.1.1.1
   NAD + Tyrosol <=> H+ + NADH + 4-Hydroxyphenylacetaldehyde  (cytosol)
   Genes: OCPOBL_06535 or OCPOBL_08295 or OCPOBL_15640

9. rxn03282, EC 1.1.1.1
   NAD + 5beta-Cholestane-3alpha,7alpha,26-triol <=> H+ + NADH + 3alpha,7alpha-Dihydroxy-5beta-cholestan-26-al  (cytosol)
   Genes: OCPOBL_06535 or OCPOBL_08295 or OCPOBL_15640

10. 3,4-Dihydroxyphenylethyleneglycol:NAD+ oxidoreductase, EC 1.1.1.1
   NAD + 3,4-Dihydroxyphenylethyleneglycol <=> H+ + NADH + 3,4-Dihydroxymandelaldehyde  (cytosol)
   Genes: OCPOBL_06535 or OCPOBL_08295 or OCPOBL_15640

11. 3-Methylbutanol:NAD(P) oxidoreductase, EC 1.1.1.1
   NAD + Isoamyl alcohol <=> H+ + NADH + 3-Methylbutanal  (cytosol)
   Genes: OCPOBL_06535 or OCPOBL_08295 or OCPOBL_15640

12. 1-hydroxymethylnaphthalene:NAD+ oxidoreductase, EC 1.1.1.1
   NAD + 1-Naphthalenemethanol <=> H+ + NADH + 1-Naphthaldehyde  (cytosol)
   Genes: OCPOBL_06535 or OCPOBL_08295 or OCPOBL_15640

13. (2-naphthyl)methanol:NAD+ oxidoreductase, EC 1.1.1.1
   NAD + (2-Naphthyl)methanol <=> H+ + NADH + 2-Naphthaldehyde  (cytosol)
   Genes: OCPOBL_06535 or OCPOBL_08295 or OCPOBL_15640

14. Trichloroethanol:NAD+ oxidoreductase, EC 1.1.1.1
   H+ + NADH + Chloral hydrate => H2O + NAD + Trichloroethanol  (cytosol)
   Genes: OCPOBL_06535 or OCPOBL_08295 or OCPOBL_15640

15. alcophosphamide:NAD+ oxidoreductase, EC 1.1.1.1
   H+ + NADH + Aldophosphamide <=> NAD + Alcophosphamide  (cytosol)
   Genes: OCPOBL_06535 or OCPOBL_08295 or OCPOBL_15640

16. 2-phenyl-1,3-propanediol monocarbamate:NAD+ oxidoreductase, EC 1.1.1.1
   NAD + 2-Phenyl-1,3-propanediol monocarbamate <=> H+ + NADH + 3-Carbamoyl-2-phenylpropionaldehyde  (cytosol)
   Genes: OCPOBL_06535 or OCPOBL_08295 or OCPOBL_15640

17. 4-hydroxy-5-phenyltetrahydro-1,3-oxazin-2-one:NAD+ oxidoreductase, EC 1.1.1.1
   NAD + 4-Hydroxy-5-phenyltetrahydro-1,3-oxazin-2-one <=> H+ + NADH + 5-Phenyl-1,3-oxazinane-2,4-dione  (cytosol)
   Genes: OCPOBL_06535 or OCPOBL_08295 or OCPOBL_15640

18. trans-3-Chloro-2-propene-1-ol:NAD+ oxidoreductase, EC 1.1.1.1
   NAD + trans-3-Chloro-2-propene-1-ol <=> H+ + NADH + 3-Chloroallyl aldehyde  (cytosol)
   Genes: OCPOBL_06535 or OCPOBL_08295 or OCPOBL_15640

19. cis-3-Chloro-2-propene-1-ol:NAD+ oxidoreductase, EC 1.1.1.1
   NAD + cis-3-Chloro-2-propene-1-ol <=> H+ + NADH + cis-3-Chloroallyl aldehyde  (cytosol)
   Genes: OCPOBL_06535 or OCPOBL_08295 or OCPOBL_15640

Genes: OCPOBL_02380, OCPOBL_04985, OCPOBL_06535, OCPOBL_08295, OCPOBL_15640, OCPOBL_02805, OCPOBL_03470, OCPOBL_10960

Subsystem: L-tyrosine degradation III